Formaldehyde assimilation: Ribulose monophosphate pathway in Bacteroides fragilis YCH46
Subsystem of Bacteroides_fragilis_YCH46_SEED_model (yw595/SEED), a genome-scale metabolic model of Bacteroides fragilis YCH46. It holds 8 reactions and 9 genes.

- beta-D-Glucose 6-phosphate <=> D-fructose-6-phosphate in the cytosol. beta-D-Glucose 6-phosphate ketol-isomerase (EC 5.3.1.9), encoded by peg.3865.
- D-glucose-6-phosphate <=> D-fructose-6-phosphate in the cytosol. D-Glucose-6-phosphate ketol-isomerase (EC 5.3.1.9), encoded by peg.3865.
- L-Glutamine + D-fructose-6-phosphate <=> L-Glutamate + D-Glucosamine phosphate in the cytosol. L-Glutamine:D-fructose-6-phosphate aminotransferase (hexose (EC 2.6.1.16), encoded by peg.2746.
- H2O + D-Glucosamine phosphate => NH3 + D-fructose-6-phosphate in the cytosol. D-Glucosamine-6-phosphate ketol-isomerase(deaminating) (EC 3.5.99.6), encoded by (peg.1036) or (peg.3518).
- NADP + D-glucose-6-phosphate <=> NADPH + H+ + 6-phospho-D-glucono-1-5-lactone in the cytosol. D-Glucose-6-phosphate:NADP+ 1-oxoreductase (EC 1.1.1.363, 1.1.1.49), encoded by peg.2661.
- NADP + 6-Phospho-D-gluconate => NADPH + CO2 + D-Ribulose5-phosphate in the cytosol. 6-Phospho-D-gluconate:NADP+ 2-oxidoreductase (decarboxylating) (EC 1.1.1.351, 1.1.1.44), encoded by peg.2660.
- D-fructose-1,6-bisphosphate <=> Glycerone-phosphate + Glyceraldehyde3-phosphate in the cytosol. D-Fructose-1,6-bisphosphate D-glyceraldehyde-3-phosphate-lyase (EC 4.1.2.13), encoded by (peg.2514) or (peg.3056).
- 2-Keto-3-deoxy-6-phosphogluconate <=> Pyruvate + Glyceraldehyde3-phosphate in the cytosol. 2-dehydro-3-deoxy-D-gluconate-6-phosphate (EC 4.1.2.-, 4.1.2.14), encoded by peg.3090.